A KEGG organism pathway
Organism: Aggregatibacter actinomycetemcomitans ANH9381 (Prokaryotes > Bacteria > other Gammaproteobacteria > Aggregatibacter)
Projected from a reference pathway through KEGG orthologs, so not all of it need apply to this organism.

[Reaction sequence 1]
1. L-Serine => O-Acetyl-L-serine. L-Serine + Acetyl-CoA <=> O-Acetyl-L-serine + CoA (R00586, EC 2.3.1.30). Catalysed by serine O-acetyltransferase: ANH9381_0633.
2. O-Acetyl-L-serine + Hydrogen sulfide => L-Cysteine. O-Acetyl-L-serine + Hydrogen sulfide <=> L-Cysteine + Acetate (R00897, EC 2.5.1.47). Catalysed by cysteine synthase: ANH9381_1902.

[Further reactions]
- 3'-Phosphoadenylyl sulfate => Adenylyl sulfate. 3'-Phosphoadenylyl sulfate + H2O <=> Adenylyl sulfate + Orthophosphate (R00508, EC 3.1.3.7). Catalysed by 3'(2'), 5'-bisphosphate nucleotidase: ANH9381_0868.
- O-Succinyl-L-homoserine + Hydrogen sulfide => Succinate + L-Homocysteine. O-Succinyl-L-homoserine + Hydrogen sulfide <=> L-Homocysteine + Succinate (R01288, EC 2.5.1.48). Catalysed by cystathionine gamma-synthase: ANH9381_0076.
- Dimethyl sulfoxide => Dimethyl sulfide. Dimethyl sulfide + Menaquinone + H2O <=> Dimethyl sulfoxide + Menaquinol (R09501, EC 1.8.5.3). Catalysed by anaerobic dimethyl sulfoxide reductase subunit A: ANH9381_0890; anaerobic dimethyl sulfoxide reductase subunit B: ANH9381_0889; anaerobic dimethyl sulfoxide reductase subunit C: ANH9381_0888.
- Thiosulfate => Sulfite. Thiosulfate + Cyanide ion <=> Sulfite + Thiocyanate (R01931, EC 2.8.1.1). Catalysed by thiosulfate sulfurtransferase: ANH9381_0560.
- L-Homoserine => O-Succinyl-L-homoserine. Succinyl-CoA + L-Homoserine <=> CoA + O-Succinyl-L-homoserine (R01777, EC 2.3.1.46). Catalysed by homoserine O-acetyltransferase/O-succinyltransferase: ANH9381_1592.

[Compounds on the reference map, across all species]
Acetate; Succinate; 3'-Phosphoadenylyl sulfate; Adenosine 3',5'-bisphosphate; Sulfate; L-Serine; L-Methionine; Acetaldehyde; Sulfur; Sulfite; L-Cysteine; L-Homocysteine; Propanoate; Adenylyl sulfate; Taurine; L-Homoserine; Hydrogen sulfide; Thiosulfate; Methanethiol; Acrylic acid; Dimethyl sulfide; Propenoyl-CoA; O-Acetyl-L-serine; 3-Hydroxypropanoate; O-Succinyl-L-homoserine; 4-Methylthio-2-oxobutanoic acid; Trithionate; Tetrathionate; S-Methyl-L-methionine; 2-(Methylthio)ethanesulfonate; S,S-Dimethyl-beta-propiothetin; 3-(Methylthio)propanoate; Dimethyl sulfone; Dimethyl sulfoxide; Methanesulfonic acid; Alkanesulfonate; S-Sulfanylglutathione; Polysulfide; 3-(Methylthio)propanoyl-CoA; 3-(Methylthio)acryloyl-CoA; (2R)-2-Hydroxy-4-(methylsulfanyl)butanoate; (2R)-4-(Dimethylsulfaniumyl)-2-hydroxybutanoate; Protein-trisulfide; 3-Aminopropyl(dimethyl)sulfanium; 3-Dimethylsulfoniopropionaldehyde

The pathway described above: Sulfur metabolism - Aggregatibacter actinomycetemcomitans ANH9381
KEGG pathway aao00920
Class: Metabolism > Energy metabolism

Sulfur is an essential element for life and the metabolism of organic sulfur compounds plays an important role in the global sulfur cycle. Sulfur occurs in various oxidation states ranging from +6 in sulfate to -2 in sulfide (H2S). Sulfate reduction can occur in both an energy consuming assimilatory pathway and an energy producing dissimilatory pathway. The assimilatory pathway, which is found in a wide range of organisms, produces reduced sulfur compounds for the biosynthesis of S-containing amino acids and does not lead to direct excretion of sulfide. In the dissimilatory pathway, which is restricted to obligatory anaerobic bacterial and archaeal lineages, sulfate (or sulfur) is the terminal electron acceptor of the respiratory chain producing large quantities of inorganic sulfide. Both pathways start from the activation of sulfate by reaction with ATP to form adenylyl sulfate (APS). In the assimilatory pathway APS is converted to 3'-phosphoadenylyl sulfate (PAPS) and then reduced to sulfite, and sulfite is further reduced to sulfide by the assimilatory sulfite reductase. In the dissimilatory pathway APS is directly reduced to sulfite, and sulfite is further reduced to sulfide by the dissimilatory sulfite reductase. The capacity for oxidation of sulfur is quite widespread among bacteria and archaea, comprising phototrophs and chemolithoautotrophs. The SOX (sulfur-oxidation) system is a well-known sulfur oxidation pathway and is found in both photosynthetic and non-photosynthetic sulfur-oxidizing bacteria. Green sulfur bacteria and purple sulfur bacteria carry out anoxygenic photosynthesis with reduced sulfur compounds such as sulfide and elemental sulfur, as well as thiosulfate (in some species with the SOX system), as the electron donor for photoautotrophic growth. In some chemolithoautotrophic sulfur oxidizers (such as Thiobacillus denitrificans), it has been suggested that dissimilatory sulfur reduction enzymes operate in the reverse direction, forming a sulfur oxidation pathway from sulfite to APS and then to sulfate.

[Modules complete in this genome]
- Cysteine biosynthesis, serine => cysteine (M00021)

[Related pathways]
- Glycine, serine and threonine metabolism; Cysteine and methionine metabolism; Propanoate metabolism; Methane metabolism; Other carbon fixation pathways
